Tyrosine metabolism - Rickettsia prowazekii Breinl
KEGG pathway rpl00350
Organism: Rickettsia prowazekii Breinl (Prokaryotes > Bacteria > Alphaproteobacteria > Rickettsia)
Genes are placed on KEGG's reference pathway by orthology. The organism may not use every step.
Class: Metabolism > Amino acid metabolism

Reactions:
- L-Tyrosine <=> 3-(4-Hydroxyphenyl)pyruvate. L-Tyrosine + 2-Oxoglutarate <=> 3-(4-Hydroxyphenyl)pyruvate + L-Glutamate (R00734, EC 2.6.1.1). Catalysed by aspartate aminotransferase: H375_5400.
